Fatty Acid Degradation in Acidaminococcus fermentans DSM 20731
Subsystem of . (ModelSEED/MicrobiomeNotebooks), a genome-scale metabolic model of Acidaminococcus fermentans DSM 20731. It holds 11 reactions and 7 genes.
The model file names no subsystems; reactions are grouped by the subsystem or pathway that their identifiers have in BiGG, VMH, KEGG or MetaCyc, so a group may be only a fragment of its pathway.

reaction | equation | compartment | EC | gene rule | PMID
Octanoyl-CoA:oxygen 2-oxidoreductase | FAD + H+ + Octanoyl-CoA <-> FADH2 + (2E)-Octenoyl-CoA | cytosol | 1.3.3.6, 1.3.99.-, 1.3.99.13 | KEEIED_07490 or KEEIED_08055 or KEEIED_07490 or KEEIED_08015 or KEEIED_08055 | -
(S)-3-Hydroxybutanoyl-CoA:NAD+ oxidoreductase | NAD + (S)-3-Hydroxybutyryl-CoA <-> NADH + H+ + Acetoacetyl-CoA | cytosol | 1.1.1.211, 1.1.1.35 | KEEIED_02905 or KEEIED_07480 | -
Acetyl-CoA:acetyl-CoA C-acetyltransferase | 2 Acetyl-CoA <-> CoA + Acetoacetyl-CoA | cytosol | 2.3.1.9 | KEEIED_01965 or KEEIED_01965 or KEEIED_07495 | -
Lauroyl-CoA:(acceptor) 2,3-oxidoreductase | FAD + H+ + Lauroyl-CoA <-> FADH2 + (2E)-Dodecenoyl-CoA | cytosol | 1.3.3.6, 1.3.99.-, 1.3.99.13 | KEEIED_07490 or KEEIED_08055 or KEEIED_07490 or KEEIED_08015 or KEEIED_08055 | -
Decanoyl-CoA:(acceptor) 2,3-oxidoreductase | FAD + H+ + Decanoyl-CoA <-> FADH2 + (2E)-Decenoyl-CoA | cytosol | 1.3.3.6, 1.3.99.-, 1.3.99.13 | KEEIED_07490 or KEEIED_08055 or KEEIED_07490 or KEEIED_08015 or KEEIED_08055 | -
Glutaryl-CoA:(acceptor) 2,3-oxidoreductase (decarboxylating) | FAD + H+ + Glutaryl-CoA -> CO2 + Crotonyl-CoA + FADH2 | cytosol | 1.3.99.7 | KEEIED_07490 or KEEIED_08015 or KEEIED_08055 | -
Butanoyl-CoA:oxygen 2-oxidoreductase | Crotonyl-CoA + FADH2 -> FAD + H+ + Butyryl-CoA | cytosol | 1.3.3.6, 1.3.8.1, 1.3.99.- | KEEIED_07490 or KEEIED_08055 or KEEIED_07490 or KEEIED_08015 or KEEIED_08055 | -
Tetradecanoyl-CoA:(acceptor) 2,3-oxidoreductase | FAD + H+ + Myristoyl-CoA <-> FADH2 + (2E)-Tetradecenoyl-CoA | cytosol | 1.3.3.6, 1.3.99.-, 1.3.99.13 | KEEIED_07490 or KEEIED_08015 or KEEIED_08055 | -
Palmitoyl-CoA:oxygen 2-oxidoreductase | FAD + H+ + Palmitoyl-CoA <-> FADH2 + (2E)-Hexadecenoyl-CoA | cytosol | 1.3.3.6, 1.3.8.9, 1.3.99.- | KEEIED_07490 or KEEIED_08055 or KEEIED_07490 or KEEIED_08015 or KEEIED_08055 | -
Hexanoyl-CoA:(acceptor) 2,3-oxidoreductase | FAD + H+ + Hexanoyl-CoA <-> FADH2 + (2E)-Hexenoyl-CoA | cytosol | 1.3.3.6, 1.3.8.1, 1.3.99.- | KEEIED_07490 or KEEIED_08055 or KEEIED_07490 or KEEIED_08015 or KEEIED_08055 | -
(S)-3-Hydroxybutanoyl-CoA hydro-lyase | (S)-3-Hydroxybutyryl-CoA -> H2O + Crotonyl-CoA | cytosol | 4.2.1.-, 4.2.1.17, 4.2.1.55 | KEEIED_02905 or KEEIED_07480 | -